AGORA2 Prevotella denticola DSM20614: Phenylalanine metabolism
Organism: Prevotella denticola DSM20614
11 reactions and 10 genes.
Reactions are grouped by the subsystem they have in other AGORA2 strains.

1. 3-deoxy-D-arabino-heptulosonate 7-phosphate synthetase (DDPA), EC 4.1.2.15
   D-Erythrose 4-phosphate + H2O + Phosphoenolpyruvate → 2-Dehydro-3-deoxy-D-arabino-heptonate 7-phosphate + phosphate  (cytoplasm)
   Genes: unknown gene and g.207238.CDS.1040 and unknown gene

2. 3-dehydroquinate synthase (DHQS), EC 4.2.3.4
   2-Dehydro-3-deoxy-D-arabino-heptonate 7-phosphate → 3-Dehydroquinate + phosphate  (cytoplasm)
   Genes: g.207238.CDS.1923

3. 3-dehydroquinate dehydratase, irreversible (DHQTi), EC 4.2.1.10
   3-Dehydroquinate → 3-Dehydroshikimate + H2O  (cytoplasm)
   Genes: g.207238.CDS.1355

4. shikimate dehydrogenase (SHK3Dr), EC 1.1.1.25
   3-Dehydroshikimate + H+ + NADPH ⇌ NADP+ + Shikimate  (cytoplasm)
   Genes: g.207238.CDS.18

5. shikimate kinase (SHKK), EC 2.7.1.71
   ATP + Shikimate → ADP + H+ + Shikimate 5-phosphate  (cytoplasm)
   Genes: g.207238.CDS.867

6. 3-phosphoshikimate 1-carboxyvinyltransferase (PSCVT), EC 2.5.1.19
   Phosphoenolpyruvate + Shikimate 5-phosphate ⇌ 5-O-(1-Carboxyvinyl)-3-phosphoshikimate + phosphate  (cytoplasm)
   Genes: g.207238.CDS.252

7. chorismate synthase (CHORS), EC 4.2.3.5
   5-O-(1-Carboxyvinyl)-3-phosphoshikimate → chorismate + phosphate  (cytoplasm)
   Genes: g.207238.CDS.1348

8. chorismate mutase (CHORM), EC 5.4.99.5
   chorismate → Prephenate  (cytoplasm)

9. L-arogenate:2-oxoglutarate aminotransferase (LARGNAT), EC 2.6.1.57
   L-Arogenate + Oxaloacetate ⇌ L-aspartate + Prephenate  (cytoplasm)
   Genes: g.207238.CDS.1169

10. prephenate dehydratase (PPNDH), EC 4.2.1.51
   H+ + Prephenate → CO2 + H2O + keto-phenylpyruvate  (cytoplasm)
   Genes: g.207238.CDS.1035

11. Phenylalanine Transaminase (PHETA1), EC 2.6.1.1, 2.6.1.42, 2.6.1.5, 2.6.1.57, 2.6.1.58, 2.6.1.9
   2-Oxoglutarate + L-phenylalanine ⇌ L-glutamate + keto-phenylpyruvate  (cytoplasm)
   Genes: g.207238.CDS.1169 or (unknown gene and g.207238.CDS.1287)